Pathway: Bacterial chemotaxis - Azospirillum sp. TSH58
KEGG pathway azt02030
Organism: Azospirillum sp. TSH58 (Prokaryotes > Bacteria > Alphaproteobacteria > Azospirillum)
Genes are placed on KEGG's reference pathway by orthology. The organism may not use every step.
Only part of this genome's gene assignments is listed here.
Class: Cellular Processes > Cell motility

Chemotaxis is the process by which cells sense chemical gradients in their environment and then move towards more favorable conditions. In chemotaxis, events at the receptors control autophosphorylation of the CheA histidine kinase, and the phosphohistidine is the substrate for the response regulator CheY, which catalyzes the transfer of the phosphoryl group to a conserved aspartate. The resulting CheY-P can interact with the switch mechanism in the motor. This interaction causes a change in behavior, such as in direction or speed of rotation of flagella.

Interactions and regulation (reference wiring, genes placed by orthology)
- Key: -> activation, -| inhibition, => induced expression, =| repressed expression, --- binding, -+- dissociation, ..> indirect effect, -/- lost interaction, ... state change.
- TSH58p_00625 [cheA] group (TSH58p_00625 [cheA], TSH58p_09595 [cheA], TSH58p_26440 [cheA], TSH58p_27500 [cheA]) -> TSH58p_00645 [cheB] group (TSH58p_00645 [cheB], TSH58p_09620 [cheB], TSH58p_26435 [cheB], TSH58p_27515 [cheB], TSH58p_15855 [cheBR], TSH58p_18015 [cheBR]) (phosphorylation)
- TSH58p_00645 [cheB] group -> TSH58p_07765 [mcp] group (TSH58p_07765 [mcp], TSH58p_09370 [mcp], TSH58p_09840 [mcp], TSH58p_14600 [mcp], TSH58p_15575 [mcp], TSH58p_31750 [mcp]) (demethylation, inhibition)
- TSH58p_07765 [mcp] group -> TSH58p_00625 [cheA] group
- TSH58p_09615 [cheD]/TSH58p_21280 [cheD]/TSH58p_26490 [cheD] -> TSH58p_07765 [mcp] group
- TSH58p_00635 [cheR] group (TSH58p_00635 [cheR], TSH58p_09610 [cheR], TSH58p_26455 [cheR], TSH58p_27520 [cheR], TSH58p_15855 [cheBR], TSH58p_18015 [cheBR]) -> TSH58p_07765 [mcp] group (methylation, inhibition)

Genes
- TSH58p_00635: chemotaxis protein [K00575; EC 2.1.1.80]
- TSH58p_09610: chemotaxis protein [K00575; EC 2.1.1.80]
- TSH58p_26455: chemotaxis protein [K00575; EC 2.1.1.80]
- TSH58p_27520: chemotaxis protein CheR [K00575; EC 2.1.1.80]
- TSH58p_20210: flagellar motor switch protein FliM [K02416]
- fliN (TSH58p_05450): flagellar motor switch protein FliN [K02417]
- fliN (TSH58p_20230): flagellar motor switch protein FliN [K02417]
- fliN (TSH58p_27590): flagellar motor switch protein FliN [K02417]
- TSH58p_07765: methyl-accepting chemotaxis protein [K03406]
- TSH58p_09370: chemotaxis protein [K03406]
- TSH58p_09840: chemotaxis protein [K03406]
- TSH58p_14600: chemotaxis protein [K03406]
- TSH58p_15575: chemotaxis protein [K03406]
- TSH58p_31750: chemotaxis protein [K03406]
- TSH58p_00625: chemotaxis protein CheA [K03407; EC 2.7.13.3]
- TSH58p_09595: chemotaxis protein CheA [K03407; EC 2.7.13.3]
- TSH58p_26440: hybrid sensor histidine kinase/response regulator [K03407; EC 2.7.13.3]
- TSH58p_27500: hybrid sensor histidine kinase/response regulator [K03407; EC 2.7.13.3]
- TSH58p_09615: chemotaxis protein [K03411; EC 3.5.1.44]
- TSH58p_21280: chemotaxis protein [K03411; EC 3.5.1.44]
- TSH58p_26490: chemotaxis protein [K03411; EC 3.5.1.44]
- TSH58p_00645: chemotaxis response regulator protein-glutamate methylesterase [K03412; EC 3.1.1.61, 3.5.1.44]
- TSH58p_09620: chemotaxis response regulator protein-glutamate methylesterase [K03412; EC 3.1.1.61, 3.5.1.44]
- TSH58p_26435: chemotaxis response regulator protein-glutamate methylesterase [K03412; EC 3.1.1.61, 3.5.1.44]
- TSH58p_27515: chemotaxis response regulator protein-glutamate methylesterase [K03412; EC 3.1.1.61, 3.5.1.44]
- TSH58p_15855: chemotaxis protein [K13924; EC 2.1.1.80, 3.1.1.61]
- TSH58p_18015: transcriptional regulator [K13924; EC 2.1.1.80, 3.1.1.61]
